A KEGG organism pathway
Organism: Pongo pygmaeus (Bornean orangutan) (Eukaryotes > Animals > Mammals > Primates)
Genes are placed on KEGG's reference pathway by orthology. The organism may not use every step.

## Reaction sequence 1
1. beta-D-Glucose 6-phosphate <=> D-Glucono-1,5-lactone 6-phosphate. beta-D-Glucose 6-phosphate + NADP+ <=> D-Glucono-1,5-lactone 6-phosphate + NADPH + H+ (R02736, EC 1.1.1.363, 1.1.1.49). Catalysed by glucose-6-phosphate 1-dehydrogenase: G6PD (129023797). Alternatively: beta-D-Glucose 6-phosphate + NAD+ <=> D-Glucono-1,5-lactone 6-phosphate + NADH + H+ (R10907, EC 1.1.1.363). Catalysed by glucose-6-phosphate 1-dehydrogenase: G6PD.
2. D-Glucono-1,5-lactone 6-phosphate <=> 6-Phospho-D-gluconate. D-Glucono-1,5-lactone 6-phosphate + H2O <=> 6-Phospho-D-gluconate (R02035, EC 3.1.1.31). Catalysed by 6-phosphogluconolactonase: PGLS (129020963).
3. 6-Phospho-D-gluconate <=> D-Ribulose 5-phosphate. 6-Phospho-D-gluconate + NADP+ <=> D-Ribulose 5-phosphate + CO2 + NADPH + H+ (R01528, EC 1.1.1.44). Catalysed by 6-phosphogluconate dehydrogenase: PGD (129008157). Alternatively: 6-Phospho-D-gluconate + NAD+ <=> D-Ribulose 5-phosphate + CO2 + NADH + H+ (R10221, EC 1.1.1.343). Catalysed by 6-phosphogluconate dehydrogenase: PGD.
4. D-Ribulose 5-phosphate <=> D-Xylulose 5-phosphate (R01529, EC 5.1.3.1). Catalysed by ribulose-phosphate 3-epimerase: RPEL1 (129006770), 129011604, RPE (129031214).
5. From the product of step 3: D-Ribulose 5-phosphate <=> D-Ribose 5-phosphate. D-Ribose 5-phosphate <=> D-Ribulose 5-phosphate (R01056, EC 5.3.1.6). Catalysed by ribose 5-phosphate isomerase A: RPIA (129025031).
6. D-Ribose 5-phosphate + D-Xylulose 5-phosphate <=> Sedoheptulose 7-phosphate + D-Glyceraldehyde 3-phosphate. Sedoheptulose 7-phosphate + D-Glyceraldehyde 3-phosphate <=> D-Ribose 5-phosphate + D-Xylulose 5-phosphate (R01641, EC 2.2.1.1). Catalysed by transketolase: TKTL1 (129024453), TKT (129034253), TKTL2 (129035032).
7. Sedoheptulose 7-phosphate + D-Glyceraldehyde 3-phosphate <=> D-Erythrose 4-phosphate + D-Fructose 6-phosphate (R08575, EC 2.2.1.2). Catalysed by transaldolase: TALDO1 (129008163).
8. D-Erythrose 4-phosphate + D-Xylulose 5-phosphate <=> D-Fructose 6-phosphate + D-Glyceraldehyde 3-phosphate. D-Fructose 6-phosphate + D-Glyceraldehyde 3-phosphate <=> D-Erythrose 4-phosphate + D-Xylulose 5-phosphate (R01067, EC 2.2.1.1). Catalysed by transketolase: TKTL1, TKT, TKTL2.
9. D-Fructose 6-phosphate <=> alpha-D-Glucose 6-phosphate. alpha-D-Glucose 6-phosphate <=> D-Fructose 6-phosphate (R13199, EC 5.3.1.9). Catalysed by glucose-6-phosphate isomerase: GPI (129019721).
10. alpha-D-Glucose 6-phosphate <=> beta-D-Glucose 6-phosphate (R02739, EC 5.3.1.9). Catalysed by glucose-6-phosphate isomerase: GPI.

## Reaction sequence 2 (genes listed for only part of it)
1. CO2 + D-Ribulose 1,5-bisphosphate <=> 3-Phospho-D-glycerate. Reaction R00024. No gene is listed for this step.
2. 3-Phospho-D-glycerate <=> 3-Phospho-D-glyceroyl phosphate. ATP + 3-Phospho-D-glycerate <=> ADP + 3-Phospho-D-glyceroyl phosphate (R01512, EC 2.7.2.3). Catalysed by phosphoglycerate kinase: PGK1 (129024311), PGK2 (129038204).
3. 3-Phospho-D-glyceroyl phosphate <=> D-Glyceraldehyde 3-phosphate. D-Glyceraldehyde 3-phosphate + Orthophosphate + NAD+ <=> 3-Phospho-D-glyceroyl phosphate + NADH + H+ (R01061, EC 1.2.1.12). Catalysed by glyceraldehyde 3-phosphate dehydrogenase (phosphorylating): GAPDH (129010333).
4. D-Glyceraldehyde 3-phosphate <=> Glycerone phosphate (R01015, EC 5.3.1.1). Catalysed by triosephosphate isomerase (TIM): TPI1 (129010355).
5. D-Glyceraldehyde 3-phosphate + Glycerone phosphate <=> D-Fructose 1,6-bisphosphate. D-Fructose 1,6-bisphosphate <=> Glycerone phosphate + D-Glyceraldehyde 3-phosphate (R01068, EC 4.1.2.13). Catalysed by fructose-bisphosphate aldolase, class I: ALDOA (129015855), ALDOC (129017858), ALDOB (129043430).
6. D-Fructose 1,6-bisphosphate <=> D-Fructose 6-phosphate. D-Fructose 1,6-bisphosphate + H2O <=> D-Fructose 6-phosphate + Orthophosphate (R00762, EC 3.1.3.11). Catalysed by fructose-1,6-bisphosphatase I: 129043500, FBP2 (129043713), FBP1 (129044371).
7. D-Fructose 6-phosphate + D-Glyceraldehyde 3-phosphate <=> D-Erythrose 4-phosphate + D-Xylulose 5-phosphate. Reaction R01067 (TKTL1, TKT, TKTL2), as in step 8 of reaction sequence 1.
8. D-Erythrose 4-phosphate + Glycerone phosphate <=> Sedoheptulose 1,7-bisphosphate. Sedoheptulose 1,7-bisphosphate <=> Glycerone phosphate + D-Erythrose 4-phosphate (R01829, EC 4.1.2.13). Catalysed by fructose-bisphosphate aldolase, class I: ALDOA, ALDOC, ALDOB.
9. From the product of step 7: D-Erythrose 4-phosphate + D-Fructose 6-phosphate <=> Sedoheptulose 7-phosphate + D-Glyceraldehyde 3-phosphate. Reaction R08575 (TALDO1), as in step 7 of reaction sequence 1.
10. From the product of step 8: Sedoheptulose 1,7-bisphosphate <=> Sedoheptulose 7-phosphate. Reaction R01845. No gene is listed for this step.
11. Sedoheptulose 7-phosphate + D-Glyceraldehyde 3-phosphate <=> D-Ribose 5-phosphate + D-Xylulose 5-phosphate. Reaction R01641 (TKTL1, TKT, TKTL2), as in step 6 of reaction sequence 1.
12. D-Ribose 5-phosphate <=> D-Ribulose 5-phosphate. Reaction R01056 (RPIA), as in step 5 of reaction sequence 1.
13. From the product of step 11: D-Xylulose 5-phosphate <=> D-Ribulose 5-phosphate. Reaction R01529 (RPEL1, 129011604, RPE), as in step 4 of reaction sequence 1.
14. D-Ribulose 5-phosphate <=> D-Ribulose 1,5-bisphosphate. Reaction R01523. No gene is listed for this step.

## Further reactions
  Acetyl-CoA <=> Malonyl-CoA. ATP + Acetyl-CoA + HCO3- <=> ADP + Orthophosphate + Malonyl-CoA (R00742, EC 6.4.1.2). Catalysed by acetyl-CoA carboxylase / biotin carboxylase 2: ACACB (129010841); acetyl-CoA carboxylase / biotin carboxylase 1: ACACA (129016981).
  3-Hydroxypropionyl-CoA <=> Propenoyl-CoA. 3-Hydroxypropionyl-CoA <=> Propenoyl-CoA + H2O (R03045, EC 4.2.1.17). Catalysed by enoyl-CoA hydratase: ECHS1 (129006028); enoyl-CoA hydratase / 3-hydroxyacyl-CoA dehydrogenase / 3,2-trans-enoyl-CoA isomerase: EHHADH (129033789); enoyl-CoA hydratase / long-chain 3-hydroxyacyl-CoA dehydrogenase: HADHA (129026832).
  Propanoyl-CoA <=> (S)-Methylmalonyl-CoA. ATP + Propanoyl-CoA + HCO3- <=> ADP + Orthophosphate + (S)-Methylmalonyl-CoA (R01859, EC 6.4.1.3). Catalysed by propionyl-CoA carboxylase alpha subunit: PCCA (129011166); propionyl-CoA carboxylase beta subunit: PCCB (129033670).
  (S)-Methylmalonyl-CoA <=> (R)-Methylmalonyl-CoA. (R)-Methylmalonyl-CoA <=> (S)-Methylmalonyl-CoA (R02765, EC 5.1.99.1). Catalysed by methylmalonyl-CoA/ethylmalonyl-CoA epimerase: 129014590, MCEE (129030270).
  (R)-Methylmalonyl-CoA <=> Succinyl-CoA (R00833, EC 5.4.99.2). Catalysed by methylmalonyl-CoA mutase: MMUT (129038582).
  Succinate <=> Fumarate. Quinone + Succinate <=> Hydroquinone + Fumarate (R02164, EC 1.3.5.1). Catalysed by succinate dehydrogenase (ubiquinone) flavoprotein subunit: 129032719, 129033000, 129033011, SDHA (129036508); succinate dehydrogenase (ubiquinone) iron-sulfur subunit: SDHB (129006423); succinate dehydrogenase (ubiquinone) cytochrome b560 subunit: SDHC (129044132); succinate dehydrogenase (ubiquinone) membrane anchor subunit: SDHD (129008258).
  Fumarate <=> (S)-Malate. (S)-Malate <=> Fumarate + H2O (R01082, EC 4.2.1.2). Catalysed by fumarate hydratase, class II: FH (129012772).
  Crotonoyl-CoA <=> (S)-3-Hydroxybutanoyl-CoA. (S)-3-Hydroxybutanoyl-CoA <=> Crotonoyl-CoA + H2O (R03026, EC 4.2.1.17). Catalysed by enoyl-CoA hydratase: ECHS1; enoyl-CoA hydratase / 3-hydroxyacyl-CoA dehydrogenase / 3,2-trans-enoyl-CoA isomerase: EHHADH; enoyl-CoA hydratase / long-chain 3-hydroxyacyl-CoA dehydrogenase: HADHA.
  (S)-3-Hydroxybutanoyl-CoA <=> Acetoacetyl-CoA. (S)-3-Hydroxybutanoyl-CoA + NAD+ <=> Acetoacetyl-CoA + NADH + H+ (R01975, EC 1.1.1.35). Catalysed by 3-hydroxyacyl-CoA dehydrogenase: HADH (129035799); enoyl-CoA hydratase / 3-hydroxyacyl-CoA dehydrogenase / 3,2-trans-enoyl-CoA isomerase: EHHADH.
  Acetoacetyl-CoA <=> Acetyl-CoA. 2 Acetyl-CoA <=> CoA + Acetoacetyl-CoA (R00238, EC 2.3.1.9). Catalysed by acetyl-CoA C-acetyltransferase: ACAT1 (129008965), ACAT2 (129038835).
  Pyruvate <=> Oxaloacetate. ATP + Pyruvate + HCO3- <=> ADP + Orthophosphate + Oxaloacetate (R00344, EC 6.4.1.1). Catalysed by pyruvate carboxylase: PC (129009059).
  Oxaloacetate <=> (S)-Malate. (S)-Malate + NAD+ <=> Oxaloacetate + NADH + H+ (R00342, EC 1.1.1.37). Catalysed by malate dehydrogenase: MDH1 (129030153); malate dehydrogenase: MDH2 (129041194).
  2-Oxoglutarate <=> Isocitrate. Isocitrate + NADP+ <=> 2-Oxoglutarate + CO2 + NADPH + H+ (R00267, EC 1.1.1.42). Catalysed by isocitrate dehydrogenase: 129009890, IDH2 (129013747), IDH1 (129031684).
  Isocitrate <=> cis-Aconitate. Isocitrate <=> cis-Aconitate + H2O (R01900, EC 4.2.1.3). Catalysed by aconitate hydratase: ACO2 (129023306), ACO1 (129044713).
  cis-Aconitate <=> Citrate. Citrate <=> cis-Aconitate + H2O (R01325, EC 4.2.1.3). Catalysed by aconitate hydratase: ACO2, ACO1.
  Citrate <=> Acetyl-CoA. ATP + Citrate + CoA <=> ADP + Orthophosphate + Acetyl-CoA + Oxaloacetate (R00352, EC 2.3.3.8). Catalysed by ATP citrate (pro-S)-lyase: ACLY (129017252).
  (2S)-Ethylmalonyl-CoA <=> (2R)-Ethylmalonyl-CoA (R09979, EC 5.1.99.1). Catalysed by methylmalonyl-CoA/ethylmalonyl-CoA epimerase: 129014590, MCEE.
  Oxaloacetate + Acetyl-CoA <=> Citrate. Citrate + CoA <=> Acetyl-CoA + H2O + Oxaloacetate (R00351, EC 2.3.3.1). Catalysed by citrate synthase: CS (129010789).
  Isocitrate <=> Oxalosuccinate. Isocitrate + NADP+ <=> Oxalosuccinate + NADPH + H+ (R01899, EC 1.1.1.42). Catalysed by isocitrate dehydrogenase: 129009890, IDH2, IDH1.
  Oxalosuccinate <=> 2-Oxoglutarate. Oxalosuccinate <=> 2-Oxoglutarate + CO2 (R00268, EC 1.1.1.42). Catalysed by isocitrate dehydrogenase: 129009890, IDH2, IDH1.
  2-Oxoglutarate <=> L-Glutamate. L-Glutamate + NADP+ + H2O <=> 2-Oxoglutarate + Ammonia + NADPH + H+ (R00248, EC 1.4.1.3). Catalysed by glutamate dehydrogenase (NAD(P)+): GLUD1 (129006534), GLUD2 (129025450), 129025709, 129025861, 129025862, 129040674.
  Glutaryl-CoA <=> Crotonoyl-CoA. Glutaryl-CoA + Electron-transferring flavoprotein <=> Crotonoyl-CoA + Reduced electron-transferring flavoprotein + CO2 (R02488, EC 1.3.8.6). Catalysed by glutaryl-CoA dehydrogenase: GCDH (129020179).
  L-2-Aminoadipate <=> 2-Oxoadipate. L-2-Aminoadipate + 2-Oxoglutarate <=> 2-Oxoadipate + L-Glutamate (R01939, EC 2.6.1.39). Catalysed by kynurenine/2-aminoadipate aminotransferase: AADAT (129035506).
  Glycine <=> L-Serine. 5,10-Methylenetetrahydrofolate + Glycine + H2O <=> Tetrahydrofolate + L-Serine (R00945, EC 2.1.2.1). Catalysed by glycine hydroxymethyltransferase: SHMT2 (129010953), SHMT1 (129018034).
  L-Serine <=> Hydroxypyruvate. L-Serine + Glyoxylate <=> Hydroxypyruvate + Glycine (R00588, EC 2.6.1.45). Catalysed by alanine-glyoxylate transaminase / serine-glyoxylate transaminase / serine-pyruvate transaminase: AGXT (129032052).
  Hydroxypyruvate <=> D-Glycerate. D-Glycerate + NAD+ <=> Hydroxypyruvate + NADH + H+ (R01388, EC 1.1.1.81). Catalysed by glyoxylate/hydroxypyruvate reductase: GRHPR (129043591).
  D-Glycerate <=> 2-Phospho-D-glycerate. D-Glycerate + ATP <=> 2-Phospho-D-glycerate + ADP (R08572, EC 2.7.1.165). Catalysed by glycerate 2-kinase: GLYCTK (129034171).
  2-Phospho-D-glycerate <=> Phosphoenolpyruvate. 2-Phospho-D-glycerate <=> Phosphoenolpyruvate + H2O (R00658, EC 4.2.1.11). Catalysed by enolase 1/2/3: ENO1 (129008525), ENO2 (129010360), ENO3 (129018128).
  5-Carboxy-2-pentenoyl-CoA <=> (3S)-3-Hydroxyadipyl-CoA. 5-Carboxy-2-pentenoyl-CoA + H2O <=> (3S)-3-Hydroxyadipyl-CoA (R06942, EC 4.2.1.17). Catalysed by enoyl-CoA hydratase: ECHS1; enoyl-CoA hydratase / 3-hydroxyacyl-CoA dehydrogenase / 3,2-trans-enoyl-CoA isomerase: EHHADH; enoyl-CoA hydratase / long-chain 3-hydroxyacyl-CoA dehydrogenase: HADHA.
  (3S)-3-Hydroxyadipyl-CoA <=> 3-Oxoadipyl-CoA. (3S)-3-Hydroxyadipyl-CoA + NAD+ <=> 3-Oxoadipyl-CoA + NADH + H+ (R06941, EC 1.1.1.35). Catalysed by 3-hydroxyacyl-CoA dehydrogenase: HADH; enoyl-CoA hydratase / 3-hydroxyacyl-CoA dehydrogenase / 3,2-trans-enoyl-CoA isomerase: EHHADH.
  Oxaloacetate <=> L-Aspartate. L-Aspartate + 2-Oxoglutarate <=> Oxaloacetate + L-Glutamate (R00355, EC 2.6.1.1). Catalysed by aspartate aminotransferase, cytoplasmic: GOT1L1 (129042493), GOT1 (129045246); aspartate aminotransferase, mitochondrial: GOT2 (129015268).
  Pyruvate <=> L-Alanine. L-Alanine + 2-Oxoglutarate <=> Pyruvate + L-Glutamate (R00258, EC 2.6.1.2). Catalysed by alanine transaminase: GPT2 (129015254), GPT (129042965).
  Acetate <=> Acetyl-CoA. ATP + Acetate + CoA <=> AMP + Diphosphate + Acetyl-CoA (R00235, EC 6.2.1.1). Catalysed by acetyl-CoA synthetase: ACSS2 (129021414), ACSS1 (129021494).
  Formate + Tetrahydrofolate <=> 10-Formyltetrahydrofolate. Tetrahydrofolate + Formate + ATP <=> ADP + Orthophosphate + 10-Formyltetrahydrofolate (R00943, EC 6.3.4.3). Catalysed by methylenetetrahydrofolate dehydrogenase (NADP+) / methenyltetrahydrofolate cyclohydrolase / formyltetrahydrofolate synthetase: MTHFD1 (129013312).
  10-Formyltetrahydrofolate <=> 5,10-Methenyltetrahydrofolate. 5,10-Methenyltetrahydrofolate + H2O <=> 10-Formyltetrahydrofolate + H+ (R01655, EC 3.5.4.9). Catalysed by methylenetetrahydrofolate dehydrogenase (NADP+) / methenyltetrahydrofolate cyclohydrolase / formyltetrahydrofolate synthetase: MTHFD1.
  5,10-Methenyltetrahydrofolate <=> 5,10-Methylenetetrahydrofolate. 5,10-Methylenetetrahydrofolate + NADP+ <=> 5,10-Methenyltetrahydrofolate + NADPH (R01220, EC 1.5.1.5). Catalysed by methylenetetrahydrofolate dehydrogenase (NADP+) / methenyltetrahydrofolate cyclohydrolase / formyltetrahydrofolate synthetase: MTHFD1.
  (2R)-3-Sulfolactate <=> 3-Sulfopyruvate. (2R)-3-Sulfolactate + NAD+ <=> 3-Sulfopyruvate + NADH + H+ (R07136, EC 1.1.1.37). Catalysed by malate dehydrogenase: MDH1; malate dehydrogenase: MDH2.
  3-Oxopropanoate <=> Acetyl-CoA. 3-Oxopropanoate + CoA + NAD+ <=> Acetyl-CoA + CO2 + NADH + H+ (R00705, EC 1.2.1.18, 1.2.1.27). Catalysed by malonate-semialdehyde dehydrogenase (acetylating) / methylmalonate-semialdehyde dehydrogenase: ALDH6A1 (129012265).
  3-Oxopropanoate <=> Acetyl-CoA. 3-Oxopropanoate + CoA + NADP+ <=> Acetyl-CoA + CO2 + NADPH + H+ (R00706, EC 1.2.1.18). Catalysed by malonate-semialdehyde dehydrogenase (acetylating) / methylmalonate-semialdehyde dehydrogenase: ALDH6A1.
  Glycerone <=> Glycerone phosphate. ATP + Glycerone <=> ADP + Glycerone phosphate (R01011, EC 2.7.1.29). Catalysed by triose/dihydroxyacetone kinase / FAD-AMP lyase (cyclizing): TKFC (129008926).
  D-Fructose 6-phosphate <=> D-Fructose 1,6-bisphosphate. ATP + D-Fructose 6-phosphate <=> ADP + D-Fructose 1,6-bisphosphate (R00756, EC 2.7.1.11). Catalysed by 6-phosphofructokinase 1: PFKP (129006799), PFKM (129009697), PFKL (129022282).
  (S)-Malate <=> Pyruvate + CO2. (S)-Malate + NADP+ <=> Pyruvate + CO2 + NADPH + H+ (R00216, EC 1.1.1.40). Catalysed by malate dehydrogenase (oxaloacetate-decarboxylating)(NADP+): ME3 (129007299), ME1 (129039236).
  Sulfate <=> Adenylyl sulfate. ATP + Sulfate <=> Diphosphate + Adenylyl sulfate (R00529, EC 2.7.7.4). Catalysed by 3'-phosphoadenosine 5'-phosphosulfate synthase: PAPSS1 (129035797), PAPSS2 (129044891).
  Adenylyl sulfate <=> 3'-Phosphoadenylyl sulfate. ATP + Adenylyl sulfate <=> ADP + 3'-Phosphoadenylyl sulfate (R00509, EC 2.7.1.25). Catalysed by 3'-phosphoadenosine 5'-phosphosulfate synthase: PAPSS1, PAPSS2.
  Acetaldehyde <=> Acetate. Acetaldehyde + NAD+ + H2O <=> Acetate + NADH + H+ (R00710, EC 1.2.1.3). Catalysed by aldehyde dehydrogenase (NAD+): ALDH2 (129009360), ALDH3A2 (129017751), ALDH1B1 (129043576), 129044260; aldehyde dehydrogenase family 9 member A1: ALDH9A1 (129033470); aldehyde dehydrogenase family 7 member A1: ALDH7A1 (129036711), 129037528.
  Acetaldehyde <=> Acetate. Acetaldehyde + NADP+ + H2O <=> Acetate + NADPH + H+ (R00711, EC 1.2.1.5). Catalysed by aldehyde dehydrogenase (NAD(P)+): ALDH3B2 (129008225), ALDH3B1 (129008497), ALDH3A1 (129017754).
  Ethylene oxide <=> Ethylene glycol. Ethylene oxide + H2O <=> Ethylene glycol (R05842, EC 3.3.2.10). Catalysed by soluble epoxide hydrolase / lipid-phosphate phosphatase: EPHX2 (129043151).
  Glycolate <=> Glyoxylate. Glycolate + NADP+ <=> Glyoxylate + NADPH + H+ (R00465, EC 1.1.1.79). Catalysed by glyoxylate/hydroxypyruvate reductase: GRHPR.
  Glycolate <=> Glyoxylate. Glycolate + Oxygen <=> Glyoxylate + Hydrogen peroxide (R00475, EC 1.1.3.15). Catalysed by (S)-2-hydroxy-acid oxidase: HAO2 (129015927), HAO1 (129021789).
  Succinate <=> Succinyl-CoA. ITP + Succinate + CoA <=> IDP + Orthophosphate + Succinyl-CoA (R00727, EC 6.2.1.4). Catalysed by succinyl-CoA synthetase alpha subunit: SUCLG1 (129030082); succinyl-CoA synthetase beta subunit: 129009812, SUCLA2 (129011919), SUCLG2 (129032826).
  Fumarate + Acetoacetate <=> 4-Fumarylacetoacetate. Acetoacetate + Fumarate <=> 4-Fumarylacetoacetate + H2O (R01364, EC 3.7.1.2). Catalysed by fumarylacetoacetase: FAH (129014704).
  Pyruvate <=> Phosphoenolpyruvate. ATP + Pyruvate <=> ADP + Phosphoenolpyruvate (R00200, EC 2.7.1.40). Catalysed by pyruvate kinase: PKM (129014281).
  Pyruvate <=> Acetyl-CoA. Pyruvate + CoA + NAD+ <=> Acetyl-CoA + CO2 + NADH + H+ (R00209, EC 1.2.1.104). Catalysed by pyruvate dehydrogenase E1 component subunit alpha: PDHA1 (129024644), PDHA2 (129035600); pyruvate dehydrogenase E1 component subunit beta: PDHB (129032451); dihydrolipoyl dehydrogenase: DLD (129040177); pyruvate dehydrogenase E2 component (dihydrolipoyllysine-residue acetyltransferase): DLAT (129008254).
  Succinate semialdehyde <=> Succinate. Succinate semialdehyde + NAD+ + H2O <=> Succinate + NADH + H+ (R00713, EC 1.2.1.24). Catalysed by succinate-semialdehyde dehydrogenase: ALDH5A1 (129039159).
  Oxaloacetate <=> Phosphoenolpyruvate. GTP + Oxaloacetate <=> GDP + Phosphoenolpyruvate + CO2 (R00431, EC 4.1.1.32). Catalysed by phosphoenolpyruvate carboxykinase (GTP): PCK2 (129012841), PCK1 (129022068).
  Oxaloacetate <=> Phosphoenolpyruvate. ITP + Oxaloacetate <=> IDP + Phosphoenolpyruvate + CO2 (R00726, EC 4.1.1.32). Catalysed by phosphoenolpyruvate carboxykinase (GTP): PCK2, PCK1.
  L-Glutamate <=> 2-Oxoglutarate. L-Glutamate + NAD+ + H2O <=> 2-Oxoglutarate + Ammonia + NADH + H+ (R00243, EC 1.4.1.3). Catalysed by glutamate dehydrogenase (NAD(P)+): GLUD1, GLUD2, 129025709, 129025861, 129025862, 129040674.
  2-Oxoglutarate <=> Succinyl-CoA. 2-Oxoglutarate + CoA + NAD+ <=> Succinyl-CoA + CO2 + NADH + H+ (R08549, EC 1.2.1.105). Catalysed by 2-oxoglutarate dehydrogenase E1 component: OGDHL (129006239), OGDH (129040327); dihydrolipoyl dehydrogenase: DLD; 2-oxoglutarate dehydrogenase E2 component (dihydrolipoamide succinyltransferase): DLST (129012602).
  L-Glutamate <=> 4-Aminobutanoate. L-Glutamate <=> 4-Aminobutanoate + CO2 (R00261, EC 4.1.1.15). Catalysed by glutamate decarboxylase: GAD2 (129006608), GAD1 (129031121).
  4-Aminobutanoate <=> Succinate semialdehyde. 4-Aminobutanoate + 2-Oxoglutarate <=> Succinate semialdehyde + L-Glutamate (R01648, EC 2.6.1.19). Catalysed by 4-aminobutyrate aminotransferase / (S)-3-amino-2-methylpropionate transaminase: ABAT (129016160).
  L-Glutamate <=> L-Glutamyl-tRNA(Glu). tRNA(Glu) + L-Glutamate + ATP <=> L-Glutamyl-tRNA(Glu) + Diphosphate + AMP (R05578, EC 6.1.1.17). Catalysed by glutamyl-tRNA synthetase: EARS2 (129015018); bifunctional glutamyl/prolyl-tRNA synthetase: EPRS1 (129031873).
  5-Aminolevulinate <=> Porphobilinogen. 2 5-Aminolevulinate <=> Porphobilinogen + 2 H2O (R00036, EC 4.2.1.24). Catalysed by porphobilinogen synthase: ALAD (129043837).
  Porphobilinogen <=> Hydroxymethylbilane. 4 Porphobilinogen + H2O <=> Hydroxymethylbilane + 4 Ammonia (R00084, EC 2.5.1.61). Catalysed by hydroxymethylbilane synthase: HMBS (129007486).
  Hydroxymethylbilane <=> Uroporphyrinogen III. Hydroxymethylbilane <=> Uroporphyrinogen III + H2O (R03165, EC 4.2.1.75). Catalysed by uroporphyrinogen-III synthase: UROS (129006621).
  Isocitrate <=> 2-Oxoglutarate. Isocitrate + NAD+ <=> 2-Oxoglutarate + CO2 + NADH + H+ (R00709, EC 1.1.1.41). Catalysed by isocitrate dehydrogenase (NAD+): IDH3A (129013991), IDH3B (129021371), IDH3G (129024319).
  3-Phospho-D-glycerate <=> 3-Phosphonooxypyruvate. 3-Phospho-D-glycerate + NAD+ <=> 3-Phosphonooxypyruvate + NADH + H+ (R01513, EC 1.1.1.95). Catalysed by D-3-phosphoglycerate dehydrogenase / 2-oxoglutarate reductase: PHGDH (129015859).
  D-Ribose 5-phosphate <=> 5-Phospho-alpha-D-ribose 1-diphosphate. ATP + D-Ribose 5-phosphate <=> AMP + 5-Phospho-alpha-D-ribose 1-diphosphate (R01049, EC 2.7.6.1). Catalysed by ribose-phosphate pyrophosphokinase: PRPS2 (129023865), PRPS1 (129025130), PRPS1L1 (129041341).
  L-Pipecolate <=> (S)-2,3,4,5-Tetrahydropyridine-2-carboxylate. L-Pipecolate + Oxygen <=> (S)-2,3,4,5-Tetrahydropyridine-2-carboxylate + Hydrogen peroxide (R02204, EC 1.5.3.7). Catalysed by sarcosine oxidase / L-pipecolate oxidase: PIPOX (129017875).
  L-2-Aminoadipate 6-semialdehyde <=> L-2-Aminoadipate. L-2-Aminoadipate 6-semialdehyde + NAD+ + H2O <=> L-2-Aminoadipate + NADH + H+ (R03102, EC 1.2.1.31). Catalysed by aldehyde dehydrogenase family 7 member A1: ALDH7A1, 129037528.
  L-2-Aminoadipate 6-semialdehyde <=> L-2-Aminoadipate. L-2-Aminoadipate 6-semialdehyde + NADP+ + H2O <=> L-2-Aminoadipate + NADPH + H+ (R03103, EC 1.2.1.31). Catalysed by aldehyde dehydrogenase family 7 member A1: ALDH7A1, 129037528.
  L-Serine <=> 5,10-Methylenetetrahydromethanopterin. L-Serine + 5,6,7,8-Tetrahydromethanopterin <=> 5,10-Methylenetetrahydromethanopterin + Glycine + H2O (R09099, EC 2.1.2.1). Catalysed by glycine hydroxymethyltransferase: SHMT2, SHMT1.
  2-Phospho-D-glycerate <=> 3-Phospho-D-glycerate (R01518, EC 5.4.2.11). Catalysed by 2,3-bisphosphoglycerate-dependent phosphoglycerate mutase: PGAM1 (129006113), 129008055, PGAM2 (129040345), 129044569; bisphosphoglycerate/phosphoglycerate mutase: BPGM (129040285).
  alpha-D-Glucose 6-phosphate <=> beta-D-Fructose 6-phosphate (R02740, EC 5.3.1.9). Catalysed by glucose-6-phosphate isomerase: GPI.
  Homogentisate <=> 4-Maleylacetoacetate. Homogentisate + Oxygen <=> 4-Maleylacetoacetate (R02519, EC 1.13.11.5). Catalysed by homogentisate 1,2-dioxygenase: HGD (129033064).
  4-Maleylacetoacetate <=> 4-Fumarylacetoacetate (R03181, EC 5.2.1.2). Catalysed by maleylacetoacetate isomerase: GSTZ1 (129013141).
  3-Fumarylpyruvate <=> Fumarate + Pyruvate. 3-Fumarylpyruvate + H2O <=> Fumarate + Pyruvate (R01085, EC 3.7.1.5). Catalysed by acylpyruvate hydrolase: FAHD1 (129015950).
  Gentisate aldehyde <=> 2,5-Dihydroxybenzoate. 2,5-Dihydroxybenzoate + Hydrogen peroxide <=> Gentisate aldehyde + Oxygen + H2O (R02657, EC 1.2.3.1). Catalysed by aldehyde oxidase: 129031070, 129031072, 129031073.
  S-(Hydroxymethyl)glutathione <=> S-Formylglutathione. S-(Hydroxymethyl)glutathione + NAD+ <=> S-Formylglutathione + NADH + H+ (R06983, EC 1.1.1.284). Catalysed by S-(hydroxymethyl)glutathione dehydrogenase / alcohol dehydrogenase: ADH5 (129035180), 129037903.
  S-Formylglutathione <=> Formate. S-Formylglutathione + H2O <=> Formate + Glutathione (R00527, EC 3.1.2.12). Catalysed by S-formylglutathione hydrolase: ESD (129011551).
  5-Methyltetrahydrofolate <=> 5,10-Methylenetetrahydrofolate. 5-Methyltetrahydrofolate + NADP+ <=> 5,10-Methylenetetrahydrofolate + NADPH + H+ (R01224, EC 1.5.1.53). Catalysed by methylenetetrahydrofolate reductase (NADPH): MTHFR (129007712).
  D-Gluconic acid <=> 6-Phospho-D-gluconate. ATP + D-Gluconic acid <=> ADP + 6-Phospho-D-gluconate (R01737, EC 2.7.1.12). Catalysed by gluconokinase: IDNK (129044077).
  Xanthine <=> Urate. Xanthine + NAD+ + H2O <=> Urate + NADH + H+ (R02103, EC 1.17.1.4). Catalysed by xanthine dehydrogenase/oxidase: XDH (129030807).
  Allantoate <=> (S)-Ureidoglycolate + Urea. Allantoate + H2O <=> (S)-Ureidoglycolate + Urea (R02422, EC 3.5.3.4). Catalysed by allantoicase: ALLC (129030281).
  Ammonia <=> L-Glutamine. ATP + L-Glutamate + Ammonia <=> ADP + Orthophosphate + L-Glutamine (R00253, EC 6.3.1.2). Catalysed by glutamine synthetase: GLUL (129011824).
  3'-Phosphoadenylyl sulfate <=> Adenylyl sulfate. 3'-Phosphoadenylyl sulfate + H2O <=> Adenylyl sulfate + Orthophosphate (R00508, EC 3.1.3.7). Catalysed by 3'(2'), 5'-bisphosphate nucleotidase: BPNT1 (129031859); Golgi-resident PAP phosphatase: BPNT2 (129042543).
  Sulfite <=> Sulfate. Sulfite + Oxygen + H2O <=> Sulfate + Hydrogen peroxide (R00533, EC 1.8.3.1). Catalysed by sulfite oxidase: SUOX (129009305).
  Hydrogen sulfide <=> S-Sulfanylglutathione. Hydrogen sulfide + Glutathione + Quinone <=> S-Sulfanylglutathione + Hydroquinone (R11929, EC 1.8.5.8). Catalysed by eukaryotic sulfide quinone oxidoreductase: SQOR (129013932).
  S-Sulfanylglutathione <=> Sulfite. S-Sulfanylglutathione + Oxygen + H2O <=> Glutathione + Sulfite (R08678, EC 1.13.11.18). Catalysed by sulfur dioxygenase: ETHE1 (129019909).
  Methanethiol <=> Hydrogen sulfide. Methanethiol + Oxygen + H2O <=> Hydrogen sulfide + Formaldehyde + Hydrogen peroxide (R01851, EC 1.8.3.4). Catalysed by methanethiol oxidase: SELENBP1 (129027805).
  Thiosulfate <=> Sulfite. Thiosulfate + Cyanide ion <=> Sulfite + Thiocyanate (R01931, EC 2.8.1.1). Catalysed by thiosulfate/3-mercaptopyruvate sulfurtransferase: MPST (129023199), TST (129023200).
  Carbamoyl phosphate <=> Ammonia + CO2. 2 ATP + Ammonia + CO2 + H2O <=> 2 ADP + Orthophosphate + Carbamoyl phosphate (R00149, EC 6.3.4.16). Catalysed by carbamoyl-phosphate synthase (ammonia): CPS1 (129031297).
  D-Glucose 1-phosphate <=> UDP-glucose. UTP + D-Glucose 1-phosphate <=> Diphosphate + UDP-glucose (R00289, EC 2.7.7.9). Catalysed by UTP--glucose-1-phosphate uridylyltransferase: UGP2 (129030151).
  UDP-glucose <=> UDP-glucuronate. UDP-glucose + H2O + 2 NAD+ <=> UDP-glucuronate + 2 NADH + 2 H+ (R00286, EC 1.1.1.22). Catalysed by UDPglucose 6-dehydrogenase: UGDH (129035235).
  O-Phospho-L-serine <=> L-Serine. O-Phospho-L-serine + H2O <=> L-Serine + Orthophosphate (R00582, EC 3.1.3.3). Catalysed by phosphoserine phosphatase: 129040461, PSPH (129040755), 129040765.
  Ethanol <=> Acetaldehyde. Ethanol + NADP+ <=> Acetaldehyde + NADPH + H+ (R00746, EC 1.1.1.2). Catalysed by alcohol dehydrogenase (NADP+): AKR1A1 (129037826).
  Ethanol <=> Acetaldehyde. Ethanol + NAD+ <=> Acetaldehyde + NADH + H+ (R00754, EC 1.1.1.1). Catalysed by S-(hydroxymethyl)glutathione dehydrogenase / alcohol dehydrogenase: ADH5, 129037903.
  D-Fructose <=> D-Fructose 1-phosphate. ATP + D-Fructose <=> ADP + D-Fructose 1-phosphate (R00866, EC 2.7.1.3). Catalysed by ketohexokinase: KHK (129030609).
  D-Fructose 1-phosphate <=> Glycerone phosphate. D-Fructose 1-phosphate <=> Glycerone phosphate + D-Glyceraldehyde (R02568, EC 4.1.2.13). Catalysed by fructose-bisphosphate aldolase, class I: ALDOA, ALDOC, ALDOB.
  alpha-D-Glucose <=> beta-D-Glucose (R01602, EC 5.1.3.3). Catalysed by aldose 1-epimerase: GALM (129028591).
  D-Glucono-1,5-lactone <=> D-Gluconic acid. D-Glucono-1,5-lactone + H2O <=> D-Gluconic acid (R01519, EC 3.1.1.17). Catalysed by gluconolactonase: RGN (129024012).
  beta-D-Glucose <=> beta-D-Glucose 6-phosphate. ATP + beta-D-Glucose <=> ADP + beta-D-Glucose 6-phosphate (R01600, EC 2.7.1.1, 2.7.1.2). Catalysed by hexokinase: HK1 (129006684), HKDC1 (129006686), 129024134, HK2 (129030047), HK3 (129037450); glucokinase: GCK (129040338).
  beta-D-Glucose <=> beta-D-Glucose 6-phosphate. beta-D-Glucose + ADP <=> beta-D-Glucose 6-phosphate + AMP (R09086, EC 2.7.1.147). Catalysed by ADP-dependent glucokinase: ADPGK (129014294).
  alpha-D-Glucose <=> alpha-D-Glucose 6-phosphate. ATP + alpha-D-Glucose <=> ADP + alpha-D-Glucose 6-phosphate (R01786, EC 2.7.1.1, 2.7.1.2). Catalysed by hexokinase: HK1, HKDC1, 129024134, HK2, HK3; glucokinase: GCK.
  alpha-D-Glucose <=> alpha-D-Glucose 6-phosphate. alpha-D-Glucose + ADP <=> alpha-D-Glucose 6-phosphate + AMP (R09085, EC 2.7.1.147). Catalysed by ADP-dependent glucokinase: ADPGK.
  D-Glucose 1-phosphate <=> alpha-D-Glucose 6-phosphate (R00959, EC 5.4.2.2). Catalysed by phosphoglucomutase: PGM1 (129034752); phosphoglucomutase / phosphopentomutase: PGM2 (129035286).
  Butanoyl-CoA <=> Crotonoyl-CoA. Butanoyl-CoA + FAD <=> FADH2 + Crotonoyl-CoA (R01175, EC 1.3.8.1). Catalysed by butyryl-CoA dehydrogenase: ACADS (129009474).
  Benzoyl phosphate <=> Benzoate. Benzoyl phosphate + H2O <=> Benzoate + Orthophosphate (R01421, EC 3.6.1.7). Catalysed by acylphosphatase: ACYP1 (129012611), ACYP2 (129030627).
  Pyridoxal <=> 4-Pyridoxate. Pyridoxal + Oxygen + H2O <=> 4-Pyridoxate + Hydrogen peroxide (R01709, EC 1.2.3.1). Catalysed by aldehyde oxidase: 129031070, 129031072, 129031073.
  Pyridoxamine <=> Pyridoxal. Pyridoxamine + H2O + Oxygen <=> Pyridoxal + Ammonia + Hydrogen peroxide (R01710, EC 1.4.3.5). Catalysed by pyridoxamine 5'-phosphate oxidase: PNPO (129016618).
  Pyridoxine <=> Pyridoxal. Pyridoxine + Oxygen <=> Pyridoxal + Hydrogen peroxide (R01711, EC 1.4.3.5). Catalysed by pyridoxamine 5'-phosphate oxidase: PNPO.
  (S)-Lactate <=> Pyruvate. (S)-Lactate + NAD+ <=> Pyruvate + NADH + H+ (R00703, EC 1.1.1.27). Catalysed by L-lactate dehydrogenase: LDHAL6A (129007660), 129007679, LDHC (129007752), LDHB (129009955), 129010313, LDHAL6B (129014165), 129044265, 129045087.
  epsilon-Caprolactone <=> 6-Hydroxyhexanoic acid. epsilon-Caprolactone + H2O <=> 6-Hydroxyhexanoic acid (R03751, EC 3.1.1.17). Catalysed by gluconolactonase: RGN.
  6-Hydroxyhexanoic acid <=> Adipate semialdehyde. 6-Hydroxyhexanoic acid + NADP+ <=> Adipate semialdehyde + NADPH + H+ (R05231, EC 1.1.1.2). Catalysed by alcohol dehydrogenase (NADP+): AKR1A1.
  3-Hydroxy-3-(4-methylpent-3-en-1-yl)glutaryl-CoA <=> 7-Methyl-3-oxo-6-octenoyl-CoA. 3-Hydroxy-3-(4-methylpent-3-en-1-yl)glutaryl-CoA <=> 7-Methyl-3-oxo-6-octenoyl-CoA + Acetate (R08090, EC 4.1.3.4). Catalysed by hydroxymethylglutaryl-CoA lyase: HMGCLL1 (129039336), HMGCL (129043726).
  3-Hydroxy-5-methylhex-4-enoyl-CoA <=> 5-Methyl-3-oxo-4-hexenoyl-CoA. 3-Hydroxy-5-methylhex-4-enoyl-CoA + NAD+ <=> 5-Methyl-3-oxo-4-hexenoyl-CoA + NADH + H+ (R08094, EC 1.1.1.35). Catalysed by 3-hydroxyacyl-CoA dehydrogenase: HADH.
  O-Phospho-L-serine <=> 3-Phosphonooxypyruvate. O-Phospho-L-serine + 2-Oxoglutarate <=> 3-Phosphonooxypyruvate + L-Glutamate (R04173, EC 2.6.1.52). Catalysed by phosphoserine aminotransferase: 129032950, 129043923, PSAT1 (129044244).
  Protoanemonin <=> cis-Acetylacrylate. Protoanemonin + H2O <=> cis-Acetylacrylate (R05510, EC 3.1.1.45). Catalysed by carboxymethylenebutenolidase: CMBL (129036353).
  cis-4-Carboxymethylenebut-2-en-4-olide <=> 2-Maleylacetate. cis-4-Carboxymethylenebut-2-en-4-olide + H2O <=> 2-Maleylacetate (R03893, EC 3.1.1.45). Catalysed by carboxymethylenebutenolidase: CMBL.
  Chloroacetaldehyde <=> Chloroacetic acid. Chloroacetaldehyde + NAD+ + H2O <=> Chloroacetic acid + NADH + H+ (R05286, EC 1.2.1.3). Catalysed by aldehyde dehydrogenase (NAD+): ALDH2, ALDH3A2, ALDH1B1, 129044260.
  trans-3-Chloro-2-propene-1-ol <=> trans-3-Chloroallyl aldehyde. trans-3-Chloro-2-propene-1-ol + NAD+ <=> trans-3-Chloroallyl aldehyde + NADH + H+ (R05233, EC 1.1.1.1). Catalysed by S-(hydroxymethyl)glutathione dehydrogenase / alcohol dehydrogenase: ADH5, 129037903.
  trans-3-Chloroallyl aldehyde <=> trans-3-Chloroacrylic acid. trans-3-Chloroallyl aldehyde + H2O <=> trans-3-Chloroacrylic acid + 2 H+ (R05237, EC 1.2.1.3). Catalysed by aldehyde dehydrogenase (NAD+): ALDH2, ALDH3A2, ALDH1B1, 129044260.
  cis-3-Chloro-2-propene-1-ol <=> cis-3-Chloroallyl aldehyde. cis-3-Chloro-2-propene-1-ol + NAD+ <=> cis-3-Chloroallyl aldehyde + NADH + H+ (R05234, EC 1.1.1.1). Catalysed by S-(hydroxymethyl)glutathione dehydrogenase / alcohol dehydrogenase: ADH5, 129037903.
  cis-3-Chloroallyl aldehyde <=> cis-3-Chloroacrylic acid. cis-3-Chloroallyl aldehyde + H2O <=> cis-3-Chloroacrylic acid + 2 H+ (R05238, EC 1.2.1.3). Catalysed by aldehyde dehydrogenase (NAD+): ALDH2, ALDH3A2, ALDH1B1, 129044260.
  Phenylacetaldehyde <=> Phenylacetic acid. Phenylacetaldehyde + NAD+ + H2O <=> Phenylacetic acid + NADH + H+ (R02536, EC 1.2.1.5). Catalysed by aldehyde dehydrogenase (NAD(P)+): ALDH3B2, ALDH3B1, ALDH3A1.
  Phenylacetaldehyde <=> Phenylacetic acid. Phenylacetaldehyde + NADP+ + H2O <=> Phenylacetic acid + NADPH + H+ (R02537, EC 1.2.1.5). Catalysed by aldehyde dehydrogenase (NAD(P)+): ALDH3B2, ALDH3B1, ALDH3A1.
  cis-2-Chloro-4-carboxymethylenebut-2-en-1,4-olide <=> 2-Chloromaleylacetate. cis-2-Chloro-4-carboxymethylenebut-2-en-1,4-olide + H2O <=> 2-Chloromaleylacetate (R05511, EC 3.1.1.45). Catalysed by carboxymethylenebutenolidase: CMBL.
  trans-4-Carboxymethylenebut-2-en-4-olide <=> 2-Maleylacetate. trans-4-Carboxymethylenebut-2-en-4-olide + H2O <=> 2-Maleylacetate (R06838, EC 3.1.1.45). Catalysed by carboxymethylenebutenolidase: CMBL.
  2,5-Dichloro-carboxymethylenebut-2-en-4-olide <=> 2,5-Dichloro-4-oxohex-2-enedioate. 2,5-Dichloro-carboxymethylenebut-2-en-4-olide + H2O <=> 2,5-Dichloro-4-oxohex-2-enedioate (R06835, EC 3.1.1.45). Catalysed by carboxymethylenebutenolidase: CMBL.
  1-Hydroxymethylnaphthalene <=> 1-Naphthaldehyde. 1-Hydroxymethylnaphthalene + NAD+ <=> 1-Naphthaldehyde + NADH + H+ (R06917, EC 1.1.1.1). Catalysed by S-(hydroxymethyl)glutathione dehydrogenase / alcohol dehydrogenase: ADH5, 129037903.
  (2-Naphthyl)methanol <=> 2-Naphthaldehyde. (2-Naphthyl)methanol + NAD+ <=> 2-Naphthaldehyde + NADH + H+ (R06927, EC 1.1.1.1). Catalysed by S-(hydroxymethyl)glutathione dehydrogenase / alcohol dehydrogenase: ADH5, 129037903.
  2,4-Diamino-6-nitrotoluene <=> 4-Acetamido-2-amino-6-nitrotoluene. 2,4-Diamino-6-nitrotoluene + Acetyl-CoA <=> 4-Acetamido-2-amino-6-nitrotoluene + CoA (R08036, EC 2.3.1.5). Catalysed by arylamine N-acetyltransferase: NAT1 (129043088), NAT2 (129043091).
  5-Fluoromuconolactone <=> 2-Maleylacetate. 5-Fluoromuconolactone + H2O <=> 2-Maleylacetate + Hydrofluoric acid (R08120, EC 3.1.1.45). Catalysed by carboxymethylenebutenolidase: CMBL.
  4-Fluoromuconolactone <=> 2-Maleylacetate. 4-Fluoromuconolactone + H2O <=> 2-Maleylacetate + Hydrofluoric acid (R08121, EC 3.1.1.45). Catalysed by carboxymethylenebutenolidase: CMBL.
  L-Fucose <=> L-Fucono-1,5-lactone. L-Fucose + NAD+ <=> L-Fucono-1,5-lactone + NADH + H+ (R08926, EC 1.1.1.122). Catalysed by D-threo-aldose 1-dehydrogenase: HSD17B14 (129021133).
  L-Fuconate <=> 2-Dehydro-3-deoxy-L-fuconate. L-Fuconate <=> 2-Dehydro-3-deoxy-L-fuconate + H2O (R03688, EC 4.2.1.68). Catalysed by L-fuconate dehydratase: ENOSF1 (129018655).
  2,3,5-Trichlorodienelactone <=> 2,3,5-Trichloromaleylacetate. 2,3,5-Trichlorodienelactone + H2O <=> 2,3,5-Trichloromaleylacetate (R09136, EC 3.1.1.45). Catalysed by carboxymethylenebutenolidase: CMBL.
  3-Chloro-2-methyldienelactone <=> 3-Chloro-2-methylmaleylacetate. 3-Chloro-2-methyldienelactone + H2O <=> 3-Chloro-2-methylmaleylacetate (R09220, EC 3.1.1.45). Catalysed by carboxymethylenebutenolidase: CMBL.
  2-Chloro-5-methyl-cis-dienelactone <=> 2-Chloro-5-methylmaleylacetate. 2-Chloro-5-methyl-cis-dienelactone + H2O <=> 2-Chloro-5-methylmaleylacetate (R09222, EC 3.1.1.45). Catalysed by carboxymethylenebutenolidase: CMBL.

## Other genes on the map
  AMACR (129037065): (RefSeq) alpha-methylacyl-CoA racemase isoform X1 [K01796; EC 5.1.99.4]
  FUOM (129006023): (RefSeq) fucose mutarotase [K02431; EC 5.1.3.29]
  129008261: fucose mutarotase-like [K02431; EC 5.1.3.29]
  PDHX (129007540): dihydrolipoamide dehydrogenase-binding protein of pyruvate dehydrogenase complex [K13997]

This pathway is Microbial metabolism in diverse environments - Pongo pygmaeus (Bornean orangutan).
KEGG pathway ppyg01120
Class: Pathway map

## Modules complete in this genome
  Pentose phosphate pathway (Pentose phosphate cycle) (M00004)
  Pentose phosphate pathway, oxidative phase, glucose-6P => ribulose-5P (M00006)
  Pentose phosphate pathway, non-oxidative phase, fructose-6P => ribose-5P (M00007)
